Lysine degradation in Dehalogenimonas lykanthroporepellens BL-DC-9
Subsystem of KBase model GCF_000143165.1, a genome-scale metabolic model of Dehalogenimonas lykanthroporepellens BL-DC-9. It holds 3 reactions and 3 genes.
The model file names no subsystems; reactions are grouped by the subsystem or pathway that their identifiers have in BiGG, VMH, KEGG or MetaCyc, so a group may be only a fragment of its pathway.

1. 6-Amino-2-oxohexanoate cyclation
   2-Oxo-6-aminocaproate → H2O + H+ + delta1-Piperideine-2-carboxylate  (cytosol)
   KEGG R04175

2. L-Lysine 2,3-aminomutase, EC 5.4.3.2
   L-Lysine ⇌ L-beta-Lysine  (cytosol)
   Genes: DEHLY_RS01845 and DEHLY_RS04985
   KEGG R00461

3. Butanoyl-CoA:(acceptor) 2,3-oxidoreductase, EC 1.3.1.44, 1.3.8.1
   NADH + H+ + Crotonyl-CoA → NAD + Butyryl-CoA  (cytosol)
   Genes: DEHLY_RS01950
   KEGG R01171